A KEGG organism pathway
Organism: Cytobacillus pseudoceanisediminis (Prokaryotes > Bacteria > Bacilli > Cytobacillus)
Genes are placed on KEGG's reference pathway by orthology. The organism may not use every step.
Only part of this genome's gene assignments is listed here. (part 1 of 5)

Reaction sequence 1 (genes listed for only part of it):
1. Palmitoyl-CoA <=> trans-Hexadec-2-enoyl-CoA. Palmitoyl-CoA + FAD <=> trans-Hexadec-2-enoyl-CoA + FADH2 (R01279, EC 1.3.8.7). Catalysed by acyl-CoA dehydrogenase: M5V91_07370.
2. trans-Hexadec-2-enoyl-CoA <=> (S)-3-Hydroxyhexadecanoyl-CoA. (S)-3-Hydroxyhexadecanoyl-CoA <=> trans-Hexadec-2-enoyl-CoA + H2O (R04738, EC 4.2.1.17). Catalysed by enoyl-CoA hydratase: M5V91_09395; enoyl-CoA hydratase: M5V91_27375.
3. (S)-3-Hydroxyhexadecanoyl-CoA <=> 3-Oxopalmitoyl-CoA. Reaction R04737.
4. 3-Oxopalmitoyl-CoA <=> Tetradecanoyl-CoA + Acetyl-CoA. Tetradecanoyl-CoA + Acetyl-CoA <=> CoA + 3-Oxopalmitoyl-CoA (R03991, EC 2.3.1.16). Catalysed by acetyl-CoA acyltransferase: M5V91_25400.
5. Tetradecanoyl-CoA <=> trans-Tetradec-2-enoyl-CoA. Tetradecanoyl-CoA + FAD <=> trans-Tetradec-2-enoyl-CoA + FADH2 (R03990, EC 1.3.8.7). Catalysed by acyl-CoA dehydrogenase: M5V91_07370.
6. trans-Tetradec-2-enoyl-CoA <=> (S)-3-Hydroxytetradecanoyl-CoA. (S)-3-Hydroxytetradecanoyl-CoA <=> trans-Tetradec-2-enoyl-CoA + H2O (R04740, EC 4.2.1.17). Catalysed by enoyl-CoA hydratase: M5V91_09395; enoyl-CoA hydratase: M5V91_27375.
7. (S)-3-Hydroxytetradecanoyl-CoA <=> 3-Oxotetradecanoyl-CoA. Reaction R04739.
8. 3-Oxotetradecanoyl-CoA <=> Lauroyl-CoA + Acetyl-CoA. Lauroyl-CoA + Acetyl-CoA <=> CoA + 3-Oxotetradecanoyl-CoA (R03858, EC 2.3.1.16). Catalysed by acetyl-CoA acyltransferase: M5V91_25400.
9. Lauroyl-CoA <=> 2-trans-Dodecenoyl-CoA. Lauroyl-CoA + FAD <=> 2-trans-Dodecenoyl-CoA + FADH2 (R03857, EC 1.3.8.7). Catalysed by acyl-CoA dehydrogenase: M5V91_07370.
10. 2-trans-Dodecenoyl-CoA <=> (S)-3-Hydroxydodecanoyl-CoA. (S)-3-Hydroxydodecanoyl-CoA <=> 2-trans-Dodecenoyl-CoA + H2O (R04170, EC 4.2.1.17). Catalysed by enoyl-CoA hydratase: M5V91_09395; enoyl-CoA hydratase: M5V91_27375.
11. (S)-3-Hydroxydodecanoyl-CoA <=> 3-Oxododecanoyl-CoA. Reaction R04741.
12. 3-Oxododecanoyl-CoA <=> Decanoyl-CoA + Acetyl-CoA. Decanoyl-CoA + Acetyl-CoA <=> CoA + 3-Oxododecanoyl-CoA (R04742, EC 2.3.1.16). Catalysed by acetyl-CoA acyltransferase: M5V91_25400.
13. Decanoyl-CoA <=> trans-Dec-2-enoyl-CoA. Decanoyl-CoA + FAD <=> trans-Dec-2-enoyl-CoA + FADH2 (R04754, EC 1.3.8.7). Catalysed by acyl-CoA dehydrogenase: M5V91_07370.
14. trans-Dec-2-enoyl-CoA <=> (S)-Hydroxydecanoyl-CoA. (S)-Hydroxydecanoyl-CoA <=> trans-Dec-2-enoyl-CoA + H2O (R04744, EC 4.2.1.17). Catalysed by enoyl-CoA hydratase: M5V91_09395; enoyl-CoA hydratase: M5V91_27375.
15. (S)-Hydroxydecanoyl-CoA <=> 3-Oxodecanoyl-CoA. Reaction R04743.
16. 3-Oxodecanoyl-CoA <=> Octanoyl-CoA + Acetyl-CoA. Octanoyl-CoA + Acetyl-CoA <=> CoA + 3-Oxodecanoyl-CoA (R03778, EC 2.3.1.16). Catalysed by acetyl-CoA acyltransferase: M5V91_25400.
17. Octanoyl-CoA <=> trans-Oct-2-enoyl-CoA. Octanoyl-CoA + FAD <=> trans-Oct-2-enoyl-CoA + FADH2 (R03777, EC 1.3.8.7). Catalysed by acyl-CoA dehydrogenase: M5V91_07370.
18. trans-Oct-2-enoyl-CoA <=> (S)-3-Hydroxyoctanoyl-CoA. (S)-3-Hydroxyoctanoyl-CoA <=> trans-Oct-2-enoyl-CoA + H2O (R04746, EC 4.2.1.17). Catalysed by enoyl-CoA hydratase: M5V91_09395; enoyl-CoA hydratase: M5V91_27375.
19. (S)-3-Hydroxyoctanoyl-CoA <=> 3-Oxooctanoyl-CoA. Reaction R04745.
20. 3-Oxooctanoyl-CoA <=> Hexanoyl-CoA + Acetyl-CoA. Hexanoyl-CoA + Acetyl-CoA <=> CoA + 3-Oxooctanoyl-CoA (R04747, EC 2.3.1.16). Catalysed by acetyl-CoA acyltransferase: M5V91_25400.
21. Hexanoyl-CoA <=> trans-Hex-2-enoyl-CoA. Hexanoyl-CoA + FAD <=> trans-Hex-2-enoyl-CoA + FADH2 (R04751, EC 1.3.8.1, 1.3.8.7). Catalysed by butyryl-CoA dehydrogenase: M5V91_23115; acyl-CoA dehydrogenase: M5V91_07370.
22. trans-Hex-2-enoyl-CoA <=> (S)-Hydroxyhexanoyl-CoA. (S)-Hydroxyhexanoyl-CoA <=> trans-Hex-2-enoyl-CoA + H2O (R04749, EC 4.2.1.17). Catalysed by enoyl-CoA hydratase: M5V91_09395.
23. (S)-Hydroxyhexanoyl-CoA <=> 3-Oxohexanoyl-CoA. Reaction R04748.
24. 3-Oxohexanoyl-CoA <=> Butanoyl-CoA + Acetyl-CoA. Acetyl-CoA + Butanoyl-CoA <=> CoA + 3-Oxohexanoyl-CoA (R01177, EC 2.3.1.16, 2.3.1.9). Catalysed by acetyl-CoA C-acetyltransferase: M5V91_14290, M5V91_23100; acetyl-CoA acyltransferase: M5V91_25400.
25. Butanoyl-CoA <=> Crotonoyl-CoA. Butanoyl-CoA + FAD <=> FADH2 + Crotonoyl-CoA (R01175, EC 1.3.8.1, 1.3.8.7). Catalysed by butyryl-CoA dehydrogenase: M5V91_23115; acyl-CoA dehydrogenase: M5V91_07370.
26. Crotonoyl-CoA <=> (S)-3-Hydroxybutanoyl-CoA. (S)-3-Hydroxybutanoyl-CoA <=> Crotonoyl-CoA + H2O (R03026, EC 4.2.1.17). Catalysed by enoyl-CoA hydratase: M5V91_09395; enoyl-CoA hydratase: M5V91_27375.
27. (S)-3-Hydroxybutanoyl-CoA <=> Acetoacetyl-CoA. Reaction R01975.
28. Acetoacetyl-CoA <=> Acetyl-CoA. 2 Acetyl-CoA <=> CoA + Acetoacetyl-CoA (R00238, EC 2.3.1.16, 2.3.1.9). Catalysed by acetyl-CoA C-acetyltransferase: M5V91_14290, M5V91_23100; acetyl-CoA acyltransferase: M5V91_25400.

Reaction sequence 2:
1. Pyruvate <=> (S)-2-Acetolactate. (S)-2-Acetolactate + CO2 <=> 2 Pyruvate (R00226, EC 2.2.1.6). Catalysed by acetolactate synthase I/II/III large subunit: M5V91_06980; acetolactate synthase I/III small subunit: ilvN (M5V91_27480).
2. (S)-2-Acetolactate <=> 3-Hydroxy-3-methyl-2-oxobutanoic acid (R05071, EC 1.1.1.86). Catalysed by ketol-acid reductoisomerase: ilvC (M5V91_27485).
3. 3-Hydroxy-3-methyl-2-oxobutanoic acid => (R)-2,3-Dihydroxy-3-methylbutanoate. (R)-2,3-Dihydroxy-3-methylbutanoate + NADP+ <=> 3-Hydroxy-3-methyl-2-oxobutanoic acid + NADPH + H+ (R04440, EC 1.1.1.86). Catalysed by ketol-acid reductoisomerase: ilvC.
  Alternative to steps 2-3: (S)-2-Acetolactate => (R)-2,3-Dihydroxy-3-methylbutanoate. (R)-2,3-Dihydroxy-3-methylbutanoate + NADP+ <=> (S)-2-Acetolactate + NADPH + H+ (R04439, EC 1.1.1.86). Catalysed by ketol-acid reductoisomerase: ilvC.
4. (R)-2,3-Dihydroxy-3-methylbutanoate <=> 3-Methyl-2-oxobutanoic acid. (R)-2,3-Dihydroxy-3-methylbutanoate <=> 3-Methyl-2-oxobutanoic acid + H2O (R04441, EC 4.2.1.9). Catalysed by dihydroxy-acid dehydratase: ilvD (M5V91_02075).
5. 3-Methyl-2-oxobutanoic acid <=> L-Valine. L-Valine + 2-Oxoglutarate <=> 3-Methyl-2-oxobutanoic acid + L-Glutamate (R01214, EC 2.6.1.42). Catalysed by branched-chain amino acid aminotransferase: M5V91_08765.
6. New starting compound: 2-Oxobutanoate <=> (S)-2-Aceto-2-hydroxybutanoate. Pyruvate + 2-Oxobutanoate <=> (S)-2-Aceto-2-hydroxybutanoate + CO2 (R08648, EC 2.2.1.6). Catalysed by acetolactate synthase I/II/III large subunit: M5V91_06980; acetolactate synthase I/III small subunit: ilvN.
7. (S)-2-Aceto-2-hydroxybutanoate <=> (R)-3-Hydroxy-3-methyl-2-oxopentanoate (R05069, EC 1.1.1.86). Catalysed by ketol-acid reductoisomerase: ilvC.
8. (R)-3-Hydroxy-3-methyl-2-oxopentanoate => (R)-2,3-Dihydroxy-3-methylpentanoate. (R)-2,3-Dihydroxy-3-methylpentanoate + NADP+ <=> (R)-3-Hydroxy-3-methyl-2-oxopentanoate + NADPH + H+ (R05068, EC 1.1.1.86). Catalysed by ketol-acid reductoisomerase: ilvC.
9. (R)-2,3-Dihydroxy-3-methylpentanoate <=> (S)-3-Methyl-2-oxopentanoic acid. (R)-2,3-Dihydroxy-3-methylpentanoate <=> (S)-3-Methyl-2-oxopentanoic acid + H2O (R05070, EC 4.2.1.9). Catalysed by dihydroxy-acid dehydratase: ilvD.
10. (S)-3-Methyl-2-oxopentanoic acid <=> L-Isoleucine. L-Isoleucine + 2-Oxoglutarate <=> (S)-3-Methyl-2-oxopentanoic acid + L-Glutamate (R02199, EC 2.6.1.42). Catalysed by branched-chain amino acid aminotransferase: M5V91_08765.

Reaction sequence 3 (genes listed for only part of it):
1. L-Aspartate <=> 4-Phospho-L-aspartate. ATP + L-Aspartate <=> ADP + 4-Phospho-L-aspartate (R00480, EC 2.7.2.4). Catalysed by aspartate kinase: dapG (M5V91_11540).
2. 4-Phospho-L-aspartate <=> L-Aspartate 4-semialdehyde. L-Aspartate 4-semialdehyde + Orthophosphate + NADP+ <=> 4-Phospho-L-aspartate + NADPH + H+ (R02291, EC 1.2.1.11). Catalysed by aspartate-semialdehyde dehydrogenase: asd (M5V91_11545).
3. L-Aspartate 4-semialdehyde <=> (2S,4S)-4-Hydroxy-2,3,4,5-tetrahydrodipicolinate. L-Aspartate 4-semialdehyde + Pyruvate <=> (2S,4S)-4-Hydroxy-2,3,4,5-tetrahydrodipicolinate + H2O (R10147, EC 4.3.3.7). Catalysed by 4-hydroxy-tetrahydrodipicolinate synthase: dapA (M5V91_11535), dapA (M5V91_25050).
4. (2S,4S)-4-Hydroxy-2,3,4,5-tetrahydrodipicolinate <=> 2,3,4,5-Tetrahydrodipicolinate. 2,3,4,5-Tetrahydrodipicolinate + NAD+ + H2O <=> (2S,4S)-4-Hydroxy-2,3,4,5-tetrahydrodipicolinate + NADH + H+ (R04198, EC 1.17.1.8). Catalysed by 4-hydroxy-tetrahydrodipicolinate reductase: dapB (M5V91_01590). Alternatively: 2,3,4,5-Tetrahydrodipicolinate + NADP+ + H2O <=> (2S,4S)-4-Hydroxy-2,3,4,5-tetrahydrodipicolinate + NADPH + H+ (R04199, EC 1.17.1.8). Catalysed by 4-hydroxy-tetrahydrodipicolinate reductase: dapB.
5. 2,3,4,5-Tetrahydrodipicolinate <=> N-Acetyl-L-2-amino-6-oxopimelate. 2,3,4,5-Tetrahydrodipicolinate + Acetyl-CoA + H2O <=> N-Acetyl-L-2-amino-6-oxopimelate + CoA (R04364, EC 2.3.1.89). Catalysed by tetrahydrodipicolinate N-acetyltransferase: dapD (M5V91_12845).
6. N-Acetyl-L-2-amino-6-oxopimelate <=> N6-Acetyl-LL-2,6-diaminoheptanedioate. Reaction R04467.
7. N6-Acetyl-LL-2,6-diaminoheptanedioate <=> LL-2,6-Diaminoheptanedioate. N6-Acetyl-LL-2,6-diaminoheptanedioate + H2O <=> Acetate + LL-2,6-Diaminoheptanedioate (R02733, EC 3.5.1.47). Catalysed by N-acetyldiaminopimelate deacetylase: M5V91_12840.
8. LL-2,6-Diaminoheptanedioate <=> meso-2,6-Diaminoheptanedioate (R02735, EC 5.1.1.7). Catalysed by diaminopimelate epimerase: dapF (M5V91_02605).
9. meso-2,6-Diaminoheptanedioate <=> L-Lysine. meso-2,6-Diaminoheptanedioate <=> L-Lysine + CO2 (R00451, EC 4.1.1.20). Catalysed by diaminopimelate decarboxylase: lysA (M5V91_01150).

Reaction sequence 4:
1. GTP <=> Formamidopyrimidine nucleoside triphosphate. GTP + H2O <=> Formamidopyrimidine nucleoside triphosphate (R00428, EC 3.5.4.16). Catalysed by GTP cyclohydrolase IA: folE (M5V91_01460).
2. Formamidopyrimidine nucleoside triphosphate <=> 2,5-Diaminopyrimidine nucleoside triphosphate. Formamidopyrimidine nucleoside triphosphate + H2O <=> 2,5-Diaminopyrimidine nucleoside triphosphate + Formate (R05046, EC 3.5.4.16). Catalysed by GTP cyclohydrolase IA: folE.
3. 2,5-Diaminopyrimidine nucleoside triphosphate <=> 2,5-Diamino-6-(5'-triphosphoryl-3',4'-trihydroxy-2'-oxopentyl)-amino-4-oxopyrimidine (R05048, EC 3.5.4.16). Catalysed by GTP cyclohydrolase IA: folE.
4. 2,5-Diamino-6-(5'-triphosphoryl-3',4'-trihydroxy-2'-oxopentyl)-amino-4-oxopyrimidine <=> 7,8-Dihydroneopterin 3'-triphosphate. 7,8-Dihydroneopterin 3'-triphosphate + H2O <=> 2,5-Diamino-6-(5'-triphosphoryl-3',4'-trihydroxy-2'-oxopentyl)-amino-4-oxopyrimidine (R04639, EC 3.5.4.16). Catalysed by GTP cyclohydrolase IA: folE.
5. 7,8-Dihydroneopterin 3'-triphosphate <=> 6-Carboxy-5,6,7,8-tetrahydropterin. 7,8-Dihydroneopterin 3'-triphosphate + H2O <=> 6-Carboxy-5,6,7,8-tetrahydropterin + Acetaldehyde + Triphosphate (R09959, EC 4.1.2.50). Catalysed by 6-pyruvoyltetrahydropterin/6-carboxytetrahydropterin synthase: queD (M5V91_08090).
6. 6-Carboxy-5,6,7,8-tetrahydropterin <=> 7-Carboxy-7-carbaguanine. 6-Carboxy-5,6,7,8-tetrahydropterin <=> 7-Carboxy-7-carbaguanine + Ammonia (R10002, EC 4.3.99.3). Catalysed by 7-carboxy-7-deazaguanine synthase: queE (M5V91_08095).
7. 7-Carboxy-7-carbaguanine <=> 7-Cyano-7-carbaguanine. 2 ATP + Ammonia + 7-Carboxy-7-carbaguanine <=> 2 AMP + 2 Diphosphate + 7-Cyano-7-carbaguanine (R09978, EC 6.3.4.20). Catalysed by 7-cyano-7-deazaguanine synthase: queC (M5V91_08085).
8. 7-Cyano-7-carbaguanine <=> 7-Aminomethyl-7-carbaguanine. 7-Aminomethyl-7-carbaguanine + 2 NADP+ <=> 7-Cyano-7-carbaguanine + 2 NADPH + 2 H+ (R07605, EC 1.7.1.13). Catalysed by 7-cyano-7-deazaguanine reductase: queF (M5V91_16290).

Reaction sequence 5:
1. Oxaloacetate + Acetyl-CoA <=> Citrate. Citrate + CoA <=> Acetyl-CoA + H2O + Oxaloacetate (R00351, EC 2.3.3.5). Catalysed by 2-methylcitrate synthase: citZ (M5V91_27175).
2. Citrate <=> Isocitrate. Citrate <=> cis-Aconitate + H2O (R01325, EC 4.2.1.3). Catalysed by aconitate hydratase A / 2-methylisocitrate dehydratase: acnA (M5V91_09210). Then: Isocitrate <=> cis-Aconitate + H2O (R01900, EC 4.2.1.3). Catalysed by aconitate hydratase A / 2-methylisocitrate dehydratase: acnA. Alternatively: Citrate <=> Isocitrate (R01324, EC 4.2.1.3). Catalysed by aconitate hydratase A / 2-methylisocitrate dehydratase: acnA.
3. Isocitrate <=> 2-Oxoglutarate. Isocitrate + NADP+ <=> Oxalosuccinate + NADPH + H+ (R01899, EC 1.1.1.42). Catalysed by isocitrate dehydrogenase: icd (M5V91_27180). Then: Oxalosuccinate <=> 2-Oxoglutarate + CO2 (R00268, EC 1.1.1.42). Catalysed by isocitrate dehydrogenase: icd. Alternatively: Isocitrate + NADP+ <=> 2-Oxoglutarate + CO2 + NADPH + H+ (R00267, EC 1.1.1.42). Catalysed by isocitrate dehydrogenase: icd.

Reaction sequence 6:
1. IMP <=> Xanthosine 5'-phosphate. IMP + NAD+ + H2O <=> Xanthosine 5'-phosphate + NADH + H+ (R01130, EC 1.1.1.205). Catalysed by IMP dehydrogenase: guaB (M5V91_22140).
2. Xanthosine 5'-phosphate <=> GMP. ATP + Xanthosine 5'-phosphate + Ammonia <=> AMP + Diphosphate + GMP (R01230, EC 6.3.5.2). Catalysed by GMP synthase (glutamine-hydrolysing): guaA (M5V91_20430). Alternatively: ATP + Xanthosine 5'-phosphate + L-Glutamine + H2O <=> AMP + Diphosphate + GMP + L-Glutamate (R01231, EC 6.3.5.2). Catalysed by GMP synthase (glutamine-hydrolysing): guaA.
3. GMP <=> GDP. ATP + GMP <=> ADP + GDP (R00332, EC 2.7.4.8). Catalysed by guanylate kinase: gmk (M5V91_12160).
4. GDP <=> GTP. ATP + GDP <=> ADP + GTP (R00330, EC 2.7.4.6). Catalysed by nucleoside-diphosphate kinase: ndk (M5V91_01485).

Reaction sequence 7:
1. beta-D-Glucose 6-phosphate <=> D-Glucono-1,5-lactone 6-phosphate. beta-D-Glucose 6-phosphate + NADP+ <=> D-Glucono-1,5-lactone 6-phosphate + NADPH + H+ (R02736, EC 1.1.1.363, 1.1.1.49). Catalysed by glucose-6-phosphate 1-dehydrogenase: zwf (M5V91_00935). Alternatively: beta-D-Glucose 6-phosphate + NAD+ <=> D-Glucono-1,5-lactone 6-phosphate + NADH + H+ (R10907, EC 1.1.1.363). Catalysed by glucose-6-phosphate 1-dehydrogenase: zwf.
2. D-Glucono-1,5-lactone 6-phosphate <=> 6-Phospho-D-gluconate. D-Glucono-1,5-lactone 6-phosphate + H2O <=> 6-Phospho-D-gluconate (R02035, EC 3.1.1.31). Catalysed by 6-phosphogluconolactonase: M5V91_16670.
3. 6-Phospho-D-gluconate <=> D-Ribulose 5-phosphate. 6-Phospho-D-gluconate + NADP+ <=> D-Ribulose 5-phosphate + CO2 + NADPH + H+ (R01528, EC 1.1.1.44). Catalysed by 6-phosphogluconate dehydrogenase: gndA (M5V91_00930), gnd (M5V91_22605). Alternatively: 6-Phospho-D-gluconate + NAD+ <=> D-Ribulose 5-phosphate + CO2 + NADH + H+ (R10221, EC 1.1.1.343). Catalysed by 6-phosphogluconate dehydrogenase: gndA, gnd.

Reaction sequence 8:
1. D-Fructose 6-phosphate + D-Glyceraldehyde 3-phosphate <=> D-Erythrose 4-phosphate + D-Xylulose 5-phosphate (R01067, EC 2.2.1.1). Catalysed by transketolase: tkt (M5V91_10960), M5V91_24060, M5V91_24065.
2. D-Erythrose 4-phosphate + D-Fructose 6-phosphate <=> Sedoheptulose 7-phosphate + D-Glyceraldehyde 3-phosphate. Sedoheptulose 7-phosphate + D-Glyceraldehyde 3-phosphate <=> D-Erythrose 4-phosphate + D-Fructose 6-phosphate (R08575, EC 2.2.1.2). Catalysed by transaldolase: fsa (M5V91_23220).
3. Sedoheptulose 7-phosphate + D-Glyceraldehyde 3-phosphate <=> D-Ribose 5-phosphate + D-Xylulose 5-phosphate (R01641, EC 2.2.1.1). Catalysed by transketolase: tkt, M5V91_24060, M5V91_24065.
4. D-Xylulose 5-phosphate <=> D-Ribulose 5-phosphate. D-Ribulose 5-phosphate <=> D-Xylulose 5-phosphate (R01529, EC 5.1.3.1). Catalysed by ribulose-phosphate 3-epimerase: rpe (M5V91_12105).
5. D-Ribulose 5-phosphate <=> D-Ribose 5-phosphate. D-Ribose 5-phosphate <=> D-Ribulose 5-phosphate (R01056, EC 5.3.1.6). Catalysed by ribose 5-phosphate isomerase B: rpiB (M5V91_23310).

Reaction sequence 9 (genes listed for only part of it):
1. L-Valine <=> 3-Methyl-2-oxobutanoic acid. Reaction R01214 (M5V91_08765), as in step 5 of reaction sequence 2.
2. 3-Methyl-2-oxobutanoic acid <=> 2-Dehydropantoate. 5,10-Methylenetetrahydrofolate + 3-Methyl-2-oxobutanoic acid + H2O <=> Tetrahydrofolate + 2-Dehydropantoate (R01226, EC 2.1.2.11). Catalysed by 3-methyl-2-oxobutanoate hydroxymethyltransferase: panB (M5V91_01620).
3. 2-Dehydropantoate <=> (R)-Pantoate. Reaction R02472.
4. New starting compound: L-Aspartate <=> beta-Alanine. L-Aspartate <=> beta-Alanine + CO2 (R00489, EC 4.1.1.11). Catalysed by aspartate 1-decarboxylase: panD (M5V91_01630).
5. (R)-Pantoate + beta-Alanine <=> Pantothenate. ATP + (R)-Pantoate + beta-Alanine <=> AMP + Diphosphate + Pantothenate (R02473, EC 6.3.2.1). Catalysed by pantoate--beta-alanine ligase: panC (M5V91_01625).

Reaction sequence 10:
1. Glycine + Lipoylprotein <=> [Protein]-S8-aminomethyldihydrolipoyllysine + CO2 (R03425, EC 1.4.4.2). Catalysed by glycine cleavage system P protein (glycine dehydrogenase) subunit 1: gcvPA (M5V91_00610); glycine cleavage system P protein (glycine dehydrogenase) subunit 2: gcvPB (M5V91_00615).
2. [Protein]-S8-aminomethyldihydrolipoyllysine + Tetrahydrofolate <=> Dihydrolipoylprotein + 5,10-Methylenetetrahydrofolate + Ammonia (R04125, EC 2.1.2.10). Catalysed by glycine cleavage system T protein (aminomethyltransferase): gcvT (M5V91_00605).
3. Dihydrolipoylprotein <=> Lipoylprotein. Dihydrolipoylprotein + NAD+ <=> Lipoylprotein + NADH + H+ (R03815, EC 1.8.1.4). Catalysed by dihydrolipoyl dehydrogenase: lpdA (M5V91_00830), lpdA (M5V91_05010), M5V91_09305, M5V91_09310, lpdA (M5V91_12770).
4. From the substrate of step 2: Glycine + Tetrahydrofolate <=> Ammonia + 5,10-Methylenetetrahydrofolate. Glycine + Tetrahydrofolate + NAD+ <=> 5,10-Methylenetetrahydrofolate + Ammonia + CO2 + NADH + H+ (R01221, EC 1.4.1.27). Catalysed by glycine cleavage system P protein (glycine dehydrogenase) subunit 1: gcvPA; glycine cleavage system P protein (glycine dehydrogenase) subunit 2: gcvPB; dihydrolipoyl dehydrogenase: lpdA, M5V91_09305, M5V91_09310; glycine cleavage system T protein (aminomethyltransferase): gcvT; glycine cleavage system H protein: gcvH (M5V91_25415).

Reaction sequence 11:
1. D-Fructose 6-phosphate <=> D-Glucosamine 6-phosphate. L-Glutamine + D-Fructose 6-phosphate <=> L-Glutamate + D-Glucosamine 6-phosphate (R00768, EC 2.6.1.16). Catalysed by glutamine---fructose-6-phosphate transaminase (isomerizing): glmS (M5V91_21170).
2. D-Glucosamine 6-phosphate <=> alpha-D-Glucosamine 1-phosphate. alpha-D-Glucosamine 1-phosphate <=> D-Glucosamine 6-phosphate (R02060, EC 5.4.2.10). Catalysed by phosphoglucosamine mutase: glmM (M5V91_21175).
3. alpha-D-Glucosamine 1-phosphate <=> N-Acetyl-alpha-D-glucosamine 1-phosphate. Acetyl-CoA + alpha-D-Glucosamine 1-phosphate <=> CoA + N-Acetyl-alpha-D-glucosamine 1-phosphate (R05332, EC 2.3.1.157). Catalysed by bifunctional UDP-N-acetylglucosamine pyrophosphorylase / glucosamine-1-phosphate N-acetyltransferase: glmU (M5V91_21910).
4. N-Acetyl-alpha-D-glucosamine 1-phosphate <=> UDP-N-acetyl-alpha-D-glucosamine. UTP + N-Acetyl-alpha-D-glucosamine 1-phosphate <=> Diphosphate + UDP-N-acetyl-alpha-D-glucosamine (R00416, EC 2.7.7.23). Catalysed by bifunctional UDP-N-acetylglucosamine pyrophosphorylase / glucosamine-1-phosphate N-acetyltransferase: glmU.

Reaction sequence 12:
1. 5-(2-Hydroxyethyl)-4-methylthiazole <=> 4-Methyl-5-(2-phosphooxyethyl)thiazole. ATP + 5-(2-Hydroxyethyl)-4-methylthiazole <=> ADP + 4-Methyl-5-(2-phosphooxyethyl)thiazole (R04448, EC 2.7.1.50). Catalysed by hydroxyethylthiazole kinase: thiM (M5V91_07970).
2. New starting compound: 4-Amino-5-hydroxymethyl-2-methylpyrimidine <=> 4-Amino-2-methyl-5-(phosphooxymethyl)pyrimidine. ATP + 4-Amino-5-hydroxymethyl-2-methylpyrimidine <=> ADP + 4-Amino-2-methyl-5-(phosphooxymethyl)pyrimidine (R03471, EC 2.7.1.49). Catalysed by hydroxymethylpyrimidine/phosphomethylpyrimidine kinase: thiD (M5V91_07975).
3. 4-Amino-2-methyl-5-(phosphooxymethyl)pyrimidine <=> 4-Amino-5-hydroxymethyl-2-methylpyrimidine diphosphate. ATP + 4-Amino-2-methyl-5-(phosphooxymethyl)pyrimidine <=> ADP + 4-Amino-5-hydroxymethyl-2-methylpyrimidine diphosphate (R04509, EC 2.7.4.7). Catalysed by hydroxymethylpyrimidine/phosphomethylpyrimidine kinase: thiD.
4. 4-Amino-5-hydroxymethyl-2-methylpyrimidine diphosphate + 4-Methyl-5-(2-phosphooxyethyl)thiazole <=> Thiamin monophosphate. 4-Amino-5-hydroxymethyl-2-methylpyrimidine diphosphate + 4-Methyl-5-(2-phosphooxyethyl)thiazole <=> Diphosphate + Thiamin monophosphate (R03223, EC 2.5.1.3). Catalysed by thiamine-phosphate pyrophosphorylase: thiE (M5V91_07980).

Reaction sequence 13 (genes listed for only part of it):
1. Sulfate <=> Adenylyl sulfate. ATP + Sulfate <=> Diphosphate + Adenylyl sulfate (R00529, EC 2.7.7.4). Catalysed by sulfate adenylyltransferase: sat (M5V91_07650).
2. Adenylyl sulfate <=> 3'-Phosphoadenylyl sulfate. ATP + Adenylyl sulfate <=> ADP + 3'-Phosphoadenylyl sulfate (R00509, EC 2.7.1.25). Catalysed by adenylylsulfate kinase: cysC (M5V91_07655), cysC (M5V91_09605).
3. 3'-Phosphoadenylyl sulfate <=> Sulfite. Reaction R02021.
4. Sulfite <=> Hydrogen sulfide. Hydrogen sulfide + 3 NADP+ + 3 H2O <=> Sulfite + 3 NADPH + 3 H+ (R00858, EC 1.8.1.2). Catalysed by sulfite reductase (NADPH) hemoprotein beta-component: cysI (M5V91_03515).

Reaction sequence 14:
1. alpha-D-Glucose <=> alpha-D-Glucose 6-phosphate. ATP + alpha-D-Glucose <=> ADP + alpha-D-Glucose 6-phosphate (R01786, EC 2.7.1.2). Catalysed by glucokinase: M5V91_00480.
2. alpha-D-Glucose 6-phosphate <=> D-Glucose 1-phosphate. D-Glucose 1-phosphate <=> alpha-D-Glucose 6-phosphate (R00959, EC 5.4.2.2). Catalysed by phosphoglucomutase: M5V91_15220.
3. D-Glucose 1-phosphate <=> UDP-glucose. UTP + D-Glucose 1-phosphate <=> Diphosphate + UDP-glucose (R00289, EC 2.7.7.9). Catalysed by UTP--glucose-1-phosphate uridylyltransferase: galU (M5V91_17340), galU (M5V91_24355), galU (M5V91_26120).

Reaction sequence 15 (genes listed for only part of it):
1. L-Ornithine <=> L-Glutamate 5-semialdehyde. L-Ornithine + 2-Oxoglutarate <=> L-Glutamate 5-semialdehyde + L-Glutamate (R00667, EC 2.6.1.13). Catalysed by ornithine--oxo-acid transaminase: M5V91_25940.
2. L-Glutamate 5-semialdehyde <=> (S)-1-Pyrroline-5-carboxylate. L-Glutamate 5-semialdehyde <=> (S)-1-Pyrroline-5-carboxylate + H2O (R03314). Non-enzymatic.
3. (S)-1-Pyrroline-5-carboxylate <=> L-Proline. L-Proline + NAD+ <=> (S)-1-Pyrroline-5-carboxylate + NADH + H+ (R01248, EC 1.5.1.2). Catalysed by pyrroline-5-carboxylate reductase: proC (M5V91_15325), proC (M5V91_21320). Alternatively: L-Proline + NADP+ <=> (S)-1-Pyrroline-5-carboxylate + NADPH + H+ (R01251, EC 1.5.1.2). Catalysed by pyrroline-5-carboxylate reductase: proC.
4. L-Proline <=> (S)-1-Pyrroline-5-carboxylate. Reaction R01253.

Reaction sequence 16:
1. L-Serine <=> O-Acetyl-L-serine. L-Serine + Acetyl-CoA <=> O-Acetyl-L-serine + CoA (R00586, EC 2.3.1.30). Catalysed by serine O-acetyltransferase: cysE (M5V91_21610).
2. O-Acetyl-L-serine + Hydrogen sulfide <=> L-Cysteine. O-Acetyl-L-serine + Hydrogen sulfide <=> L-Cysteine + Acetate (R00897, EC 2.5.1.47). Catalysed by cysteine synthase: cysK (M5V91_21785), cysK (M5V91_26730).

Reaction sequence 17 (genes listed for only part of it):
1. IMP <=> N6-(1,2-Dicarboxyethyl)-AMP. Reaction R01135.
2. N6-(1,2-Dicarboxyethyl)-AMP <=> AMP. N6-(1,2-Dicarboxyethyl)-AMP <=> Fumarate + AMP (R01083, EC 4.3.2.2). Catalysed by adenylosuccinate lyase: purB (M5V91_20375).
3. AMP => ADP. Reaction R00127 or R00333.
4. ADP <=> ATP. ATP + NDP <=> ADP + Nucleoside triphosphate (R00331, EC 2.7.4.6). Catalysed by nucleoside-diphosphate kinase: ndk.

Reaction sequence 18 (genes listed for only part of it):
1. Octanoyl-[acp] <=> [Glycine cleavage system H]-N6-octanoyl-L-lysine. Octanoyl-[acp] + Glycine cleavage system H <=> [Glycine cleavage system H]-N6-octanoyl-L-lysine + Acyl-carrier protein (R12428, EC 2.3.1.181). Catalysed by lipoyl(octanoyl) transferase: M5V91_00625.
2. [Glycine cleavage system H]-N6-octanoyl-L-lysine <=> Dihydrolipoylprotein. [Glycine cleavage system H]-N6-octanoyl-L-lysine + [Fe-S] cluster scaffold protein carrying a [4Fe-4S]2+ cluster + 2 S-Adenosyl-L-methionine + 2 Reduced [2Fe-2S] ferredoxin + 8 H+ <=> Dihydrolipoylprotein + [Fe-S] cluster scaffold protein + 2 Hydrogen sulfide + 4 Fe2+ + 2 L-Methionine + 2 5'-Deoxyadenosine + 2 Oxidized [2Fe-2S] ferredoxin (R12424, EC 2.8.1.8). Catalysed by lipoyl synthase: lipA (M5V91_25540).
3. Dihydrolipoylprotein <=> Enzyme N6-(dihydrolipoyl)lysine. Reaction R12432.

Reaction sequence 19:
1. Acetyl-CoA + Oxaloacetate <=> Citrate. Reaction R00351 (citZ), as in step 1 of reaction sequence 5.
2. Citrate <=> Isocitrate. Reaction R01325 (acnA), as in step 2 of reaction sequence 5. Then: Reaction R01900 (acnA), as in step 2 of reaction sequence 5. Alternatively: Reaction R01324 (acnA), as in step 2 of reaction sequence 5.
3. Isocitrate <=> 2-Oxoglutarate. Reaction R01899 (icd), as in step 3 of reaction sequence 5. Then: Reaction R00268 (icd), as in step 3 of reaction sequence 5. Alternatively: Reaction R00267 (icd), as in step 3 of reaction sequence 5.
4. 2-Oxoglutarate + Enzyme N6-(lipoyl)lysine => [Dihydrolipoyllysine-residue succinyltransferase] S-succinyldihydrolipoyllysine. 2-Oxoglutarate + Thiamin diphosphate <=> 3-Carboxy-1-hydroxypropyl-ThPP + CO2 (R00621, EC 1.2.4.2). Catalysed by 2-oxoglutarate dehydrogenase E1 component: sucA (M5V91_08290). Then: 3-Carboxy-1-hydroxypropyl-ThPP + Enzyme N6-(lipoyl)lysine <=> [Dihydrolipoyllysine-residue succinyltransferase] S-succinyldihydrolipoyllysine + Thiamin diphosphate (R03316, EC 1.2.4.2). Catalysed by 2-oxoglutarate dehydrogenase E1 component: sucA. Alternatively: 2-Oxoglutarate + Enzyme N6-(lipoyl)lysine <=> [Dihydrolipoyllysine-residue succinyltransferase] S-succinyldihydrolipoyllysine + CO2 (R01700, EC 1.2.4.2). Catalysed by 2-oxoglutarate dehydrogenase E1 component: sucA.
5. [Dihydrolipoyllysine-residue succinyltransferase] S-succinyldihydrolipoyllysine => Succinyl-CoA + Enzyme N6-(dihydrolipoyl)lysine. Succinyl-CoA + Enzyme N6-(dihydrolipoyl)lysine <=> CoA + [Dihydrolipoyllysine-residue succinyltransferase] S-succinyldihydrolipoyllysine (R02570, EC 2.3.1.61). Catalysed by 2-oxoglutarate dehydrogenase E2 component (dihydrolipoamide succinyltransferase): odhB (M5V91_08295).
6. Enzyme N6-(dihydrolipoyl)lysine <=> Enzyme N6-(lipoyl)lysine. Enzyme N6-(dihydrolipoyl)lysine + NAD+ <=> Enzyme N6-(lipoyl)lysine + NADH + H+ (R07618, EC 1.8.1.4). Catalysed by dihydrolipoyl dehydrogenase: lpdA, M5V91_09305, M5V91_09310.
  Alternative to steps 4-5: 2-Oxoglutarate <=> Succinyl-CoA. 2 Reduced ferredoxin + Succinyl-CoA + CO2 + 2 H+ <=> 2 Oxidized ferredoxin + 2-Oxoglutarate + CoA (R01197, EC 1.2.7.11, 1.2.7.3). Catalysed by 2-oxoglutarate/2-oxoacid ferredoxin oxidoreductase subunit alpha: M5V91_11420.
7. Succinyl-CoA <=> Succinate. ATP + Succinate + CoA <=> ADP + Orthophosphate + Succinyl-CoA (R00405, EC 6.2.1.5). Catalysed by succinyl-CoA synthetase alpha subunit: sucD (M5V91_11905); succinyl-CoA synthetase beta subunit: sucC (M5V91_11910).
8. Succinate <=> Fumarate. Quinone + Succinate <=> Hydroquinone + Fumarate (R02164, EC 1.3.5.1). Catalysed by succinate dehydrogenase flavoprotein subunit: sdhA (M5V91_27415); succinate dehydrogenase iron-sulfur subunit: sdhB (M5V91_27420).
9. Fumarate <=> (S)-Malate. (S)-Malate <=> Fumarate + H2O (R01082, EC 4.2.1.2). Catalysed by fumarate hydratase, class I: M5V91_16030; fumarate hydratase, class II: fumC (M5V91_14995).
10. (S)-Malate <=> Oxaloacetate. (S)-Malate + NAD+ <=> Oxaloacetate + NADH + H+ (R00342, EC 1.1.1.37). Catalysed by malate dehydrogenase: mdh (M5V91_07530), mdh (M5V91_27185).

Reaction sequence 20 (genes listed for only part of it):
1. 5-Phospho-alpha-D-ribose 1-diphosphate <=> 1-(5-Phospho-D-ribosyl)-ATP. 1-(5-Phospho-D-ribosyl)-ATP + Diphosphate <=> ATP + 5-Phospho-alpha-D-ribose 1-diphosphate (R01071, EC 2.4.2.17). Catalysed by ATP phosphoribosyltransferase: hisG (M5V91_24980).
2. 1-(5-Phospho-D-ribosyl)-ATP <=> Phosphoribosyl-AMP. 1-(5-Phospho-D-ribosyl)-ATP + H2O <=> Phosphoribosyl-AMP + Diphosphate (R04035, EC 3.6.1.31). Catalysed by phosphoribosyl-AMP cyclohydrolase / phosphoribosyl-ATP pyrophosphohydrolase: hisIE (M5V91_25010).
3. Phosphoribosyl-AMP <=> 5-(5-Phospho-D-ribosylaminoformimino)-1-(5-phosphoribosyl)-imidazole-4-carboxamide. Phosphoribosyl-AMP + H2O <=> 5-(5-Phospho-D-ribosylaminoformimino)-1-(5-phosphoribosyl)-imidazole-4-carboxamide (R04037, EC 3.5.4.19). Catalysed by phosphoribosyl-AMP cyclohydrolase / phosphoribosyl-ATP pyrophosphohydrolase: hisIE.
4. 5-(5-Phospho-D-ribosylaminoformimino)-1-(5-phosphoribosyl)-imidazole-4-carboxamide <=> N-(5'-Phospho-D-1'-ribulosylformimino)-5-amino-1-(5''-phospho-D-ribosyl)-4-imidazolecarboxamide. Reaction R04640.
5. N-(5'-Phospho-D-1'-ribulosylformimino)-5-amino-1-(5''-phospho-D-ribosyl)-4-imidazolecarboxamide <=> D-erythro-1-(Imidazol-4-yl)glycerol 3-phosphate. N-(5'-Phospho-D-1'-ribulosylformimino)-5-amino-1-(5''-phospho-D-ribosyl)-4-imidazolecarboxamide + L-Glutamine <=> D-erythro-1-(Imidazol-4-yl)glycerol 3-phosphate + 1-(5'-Phosphoribosyl)-5-amino-4-imidazolecarboxamide + L-Glutamate (R04558, EC 4.3.2.10). Catalysed by imidazole glycerol-phosphate synthase subunit HisF: hisF (M5V91_25005); imidazole glycerol-phosphate synthase subunit HisH: hisH (M5V91_24995).
6. D-erythro-1-(Imidazol-4-yl)glycerol 3-phosphate <=> 3-(Imidazol-4-yl)-2-oxopropyl phosphate. D-erythro-1-(Imidazol-4-yl)glycerol 3-phosphate <=> 3-(Imidazol-4-yl)-2-oxopropyl phosphate + H2O (R03457, EC 4.2.1.19). Catalysed by imidazoleglycerol-phosphate dehydratase: hisB (M5V91_24990).

The pathway described above: Metabolic pathways - Cytobacillus pseudoceanisediminis
KEGG pathway cpss01100
Class: Pathway map
